# Purine metabolism - Brucella abortus bv. 2 86/8/59
KEGG pathway babo00230
Organism: Brucella abortus bv. 2 86/8/59 (Prokaryotes > Bacteria > Alphaproteobacteria > Brucella)
The steps and any description are KEGG's general ones. This genome's genes are matched to them by orthology.
Class: Metabolism > Nucleotide metabolism

De novo purine biosynthesis, PRPP + glutamine => IMP (module M00048, complete in this genome):
1) 5-Phospho-alpha-D-ribose 1-diphosphate + L-Glutamine => 5-Phosphoribosylamine. 5-Phosphoribosylamine + Diphosphate + L-Glutamate <=> L-Glutamine + 5-Phospho-alpha-D-ribose 1-diphosphate + H2O (R01072, EC 2.4.2.14). Catalysed by amidophosphoribosyltransferase: purF (DK55_481).
2) 5-Phosphoribosylamine => 5'-Phosphoribosylglycinamide. ATP + 5-Phosphoribosylamine + Glycine <=> ADP + Orthophosphate + 5'-Phosphoribosylglycinamide (R04144, EC 6.3.4.13). Catalysed by phosphoribosylamine---glycine ligase: purD (DK55_451).
3) 5'-Phosphoribosylglycinamide => 5'-Phosphoribosyl-N-formylglycinamide. 10-Formyltetrahydrofolate + 5'-Phosphoribosylglycinamide <=> Tetrahydrofolate + 5'-Phosphoribosyl-N-formylglycinamide (R04325, EC 2.1.2.2). Catalysed by phosphoribosylglycinamide formyltransferase 1: purN (DK55_729).
4) 5'-Phosphoribosyl-N-formylglycinamide => 2-(Formamido)-N1-(5'-phosphoribosyl)acetamidine. ATP + 5'-Phosphoribosyl-N-formylglycinamide + L-Glutamine + H2O <=> ADP + Orthophosphate + 2-(Formamido)-N1-(5'-phosphoribosyl)acetamidine + L-Glutamate (R04463, EC 6.3.5.3). Catalysed by phosphoribosylformylglycinamidine synthase subunit PurS: purS (DK55_855); phosphoribosylformylglycinamidine synthase subunit PurQ / glutaminase: purQ (DK55_854); phosphoribosylformylglycinamidine synthase subunit PurL: purL (DK55_851).
5) 2-(Formamido)-N1-(5'-phosphoribosyl)acetamidine => Aminoimidazole ribotide. ATP + 2-(Formamido)-N1-(5'-phosphoribosyl)acetamidine <=> ADP + Orthophosphate + Aminoimidazole ribotide (R04208, EC 6.3.3.1). Catalysed by phosphoribosylformylglycinamidine cyclo-ligase: purM (DK55_730).
6) Aminoimidazole ribotide => 5-Carboxyamino-1-(5-phospho-D-ribosyl)imidazole. ATP + Aminoimidazole ribotide + HCO3- <=> ADP + Orthophosphate + 5-Carboxyamino-1-(5-phospho-D-ribosyl)imidazole (R07404, EC 6.3.4.18). Catalysed by 5-(carboxyamino)imidazole ribonucleotide synthase: purK (DK55_1706).
7) 5-Carboxyamino-1-(5-phospho-D-ribosyl)imidazole <=> 1-(5-Phospho-D-ribosyl)-5-amino-4-imidazolecarboxylate (R07405, EC 5.4.99.18). Catalysed by 5-(carboxyamino)imidazole ribonucleotide mutase: purE (DK55_1705).
8) 1-(5-Phospho-D-ribosyl)-5-amino-4-imidazolecarboxylate <=> 1-(5'-Phosphoribosyl)-5-amino-4-(N-succinocarboxamide)-imidazole. ATP + 1-(5-Phospho-D-ribosyl)-5-amino-4-imidazolecarboxylate + L-Aspartate <=> ADP + Orthophosphate + 1-(5'-Phosphoribosyl)-5-amino-4-(N-succinocarboxamide)-imidazole (R04591, EC 6.3.2.6). Catalysed by phosphoribosylaminoimidazole-succinocarboxamide synthase: purC (DK55_856).
9) 1-(5'-Phosphoribosyl)-5-amino-4-(N-succinocarboxamide)-imidazole <=> 1-(5'-Phosphoribosyl)-5-amino-4-imidazolecarboxamide. 1-(5'-Phosphoribosyl)-5-amino-4-(N-succinocarboxamide)-imidazole <=> Fumarate + 1-(5'-Phosphoribosyl)-5-amino-4-imidazolecarboxamide (R04559, EC 4.3.2.2). Catalysed by adenylosuccinate lyase: purB (DK55_861).
10) 1-(5'-Phosphoribosyl)-5-amino-4-imidazolecarboxamide => 1-(5'-Phosphoribosyl)-5-formamido-4-imidazolecarboxamide. 10-Formyltetrahydrofolate + 1-(5'-Phosphoribosyl)-5-amino-4-imidazolecarboxamide <=> Tetrahydrofolate + 1-(5'-Phosphoribosyl)-5-formamido-4-imidazolecarboxamide (R04560, EC 2.1.2.3). Catalysed by phosphoribosylaminoimidazolecarboxamide formyltransferase / IMP cyclohydrolase: purH (DK55_1765).
11) 1-(5'-Phosphoribosyl)-5-formamido-4-imidazolecarboxamide <=> IMP. IMP + H2O <=> 1-(5'-Phosphoribosyl)-5-formamido-4-imidazolecarboxamide (R01127, EC 3.5.4.10). Catalysed by phosphoribosylaminoimidazolecarboxamide formyltransferase / IMP cyclohydrolase: purH.

Adenine ribonucleotide degradation, AMP => Urate (module M00958, complete in this genome):
1) AMP => IMP. Reaction R00181. No gene is listed for this step.
2) IMP => Inosine. IMP + H2O <=> Inosine + Orthophosphate (R01126, EC 3.1.3.5). Catalysed by 5'/3'-nucleotidase: surE (DK55_896).
3) From the substrate of step 1: AMP => Adenosine. AMP + H2O <=> Adenosine + Orthophosphate (R00183, EC 3.1.3.5). Catalysed by 5'/3'-nucleotidase: surE.
4) Adenosine => Inosine. Adenosine + H2O <=> Inosine + Ammonia (R01560, EC 3.5.4.4). Catalysed by purine-nucleoside/S-methyl-5'-thioadenosine phosphorylase / adenosine deaminase: DK55_1503.
5) Inosine <=> Hypoxanthine. Inosine + Orthophosphate <=> Hypoxanthine + alpha-D-Ribose 1-phosphate (R01863, EC 2.4.2.1). Catalysed by purine-nucleoside/S-methyl-5'-thioadenosine phosphorylase / adenosine deaminase: DK55_1503.
6) Hypoxanthine => Xanthine. Hypoxanthine + NAD+ + H2O <=> Xanthine + NADH + H+ (R01768, EC 1.17.1.4). Catalysed by xanthine dehydrogenase small subunit: xdhA (DK55_394); xanthine dehydrogenase large subunit: xdhB (DK55_395).
7) Xanthine => Urate. Xanthine + NAD+ + H2O <=> Urate + NADH + H+ (R02103, EC 1.17.1.4). Catalysed by xanthine dehydrogenase small subunit: xdhA; xanthine dehydrogenase large subunit: xdhB.

Guanine ribonucleotide biosynthesis, IMP => GDP,GTP (module M00050, complete in this genome):
1) IMP => Xanthosine 5'-phosphate. IMP + NAD+ + H2O <=> Xanthosine 5'-phosphate + NADH + H+ (R01130, EC 1.1.1.205). Catalysed by IMP dehydrogenase: guaB (DK55_2807).
2) Xanthosine 5'-phosphate => GMP. ATP + Xanthosine 5'-phosphate + Ammonia <=> AMP + Diphosphate + GMP (R01230, EC 6.3.5.2). Catalysed by GMP synthase (glutamine-hydrolysing): guaA (DK55_2798). Alternatively: ATP + Xanthosine 5'-phosphate + L-Glutamine + H2O <=> AMP + Diphosphate + GMP + L-Glutamate (R01231, EC 6.3.5.2). Catalysed by GMP synthase (glutamine-hydrolysing): guaA.
3) GMP <=> GDP. ATP + GMP <=> ADP + GDP (R00332, EC 2.7.4.8). Catalysed by guanylate kinase: gmk (DK55_496).
4) GDP <=> GTP. ATP + GDP <=> ADP + GTP (R00330, EC 2.7.4.6). Catalysed by nucleoside-diphosphate kinase: DK55_714.

Adenine ribonucleotide biosynthesis, IMP => ADP,ATP (module M00049, complete in this genome):
1) IMP => N6-(1,2-Dicarboxyethyl)-AMP. GTP + IMP + L-Aspartate <=> GDP + Orthophosphate + N6-(1,2-Dicarboxyethyl)-AMP (R01135, EC 6.3.4.4). Catalysed by adenylosuccinate synthase: purA (DK55_1650).
2) N6-(1,2-Dicarboxyethyl)-AMP => AMP. N6-(1,2-Dicarboxyethyl)-AMP <=> Fumarate + AMP (R01083, EC 4.3.2.2). Catalysed by adenylosuccinate lyase: purB.
3) AMP <=> ADP. ATP + AMP <=> 2 ADP (R00127, EC 2.7.4.3). Catalysed by adenylate kinase: DK55_1211, DK55_743.
4) ADP <=> ATP. ATP + NDP <=> ADP + Nucleoside triphosphate (R00331, EC 2.7.4.6). Catalysed by nucleoside-diphosphate kinase: DK55_714.

Deoxyribonucleotide biosynthesis, ADP/GDP/CDP/UDP => dATP/dGTP/dCTP/dUTP (module M00053, complete in this genome):
1) ADP => dADP. dADP + Thioredoxin disulfide + H2O <=> Thioredoxin + ADP (R02017, EC 1.17.4.1). Catalysed by ribonucleoside-diphosphate reductase alpha chain: DK55_1048, DK55_2837; ribonucleoside-diphosphate reductase beta chain: DK55_2836.
2) dADP <=> dATP. ATP + dADP <=> ADP + dATP (R01137, EC 2.7.4.6). Catalysed by nucleoside-diphosphate kinase: DK55_714.
3) New starting compound: GDP => dGDP. dGDP + Thioredoxin disulfide + H2O <=> GDP + Thioredoxin (R02019, EC 1.17.4.1). Catalysed by ribonucleoside-diphosphate reductase alpha chain: DK55_1048, DK55_2837; ribonucleoside-diphosphate reductase beta chain: DK55_2836.
4) dGDP <=> dGTP. ATP + dGDP <=> ADP + dGTP (R01857, EC 2.7.4.6). Catalysed by nucleoside-diphosphate kinase: DK55_714.
5) New starting compound: CDP => dCDP. dCDP + Thioredoxin disulfide + H2O <=> Thioredoxin + CDP (R02024, EC 1.17.4.1). Catalysed by ribonucleoside-diphosphate reductase alpha chain: DK55_1048, DK55_2837; ribonucleoside-diphosphate reductase beta chain: DK55_2836.
6) dCDP => dCTP. ATP + dCDP <=> ADP + dCTP (R02326, EC 2.7.4.6). Catalysed by nucleoside-diphosphate kinase: DK55_714.
7) New starting compound: UDP => dUDP. dUDP + Thioredoxin disulfide + H2O <=> Thioredoxin + UDP (R02018, EC 1.17.4.1). Catalysed by ribonucleoside-diphosphate reductase alpha chain: DK55_1048, DK55_2837; ribonucleoside-diphosphate reductase beta chain: DK55_2836.
8) dUDP => dUTP. ATP + dUDP <=> ADP + dUTP (R02331, EC 2.7.4.6). Catalysed by nucleoside-diphosphate kinase: DK55_714.

Guanine ribonucleotide degradation, GMP => Urate (module M00959, complete in this genome):
1) GMP => Guanosine. GMP + H2O <=> Guanosine + Orthophosphate (R01227, EC 3.1.3.5). Catalysed by 5'/3'-nucleotidase: surE.
2) Guanosine <=> Guanine. Guanosine + Orthophosphate <=> Guanine + alpha-D-Ribose 1-phosphate (R02147, EC 2.4.2.1). Catalysed by purine-nucleoside/S-methyl-5'-thioadenosine phosphorylase / adenosine deaminase: DK55_1503.
3) Guanine => Xanthine. Guanine + H2O <=> Xanthine + Ammonia (R01676, EC 3.5.4.3). Catalysed by guanine deaminase: guaD (DK55_399).
4) Xanthine => Urate. Reaction R02103 (xdhA, xdhB), as in step 7 of module M00958.

Further reactions:
- 5-Hydroxyisourate => 5-Hydroxy-2-oxo-4-ureido-2,5-dihydro-1H-imidazole-5-carboxylate. 5-Hydroxyisourate + H2O <=> 5-Hydroxy-2-oxo-4-ureido-2,5-dihydro-1H-imidazole-5-carboxylate (R06601, EC 3.5.2.17). Catalysed by 5-hydroxyisourate hydrolase: uraH (DK55_538).
- (S)-Allantoin <=> Allantoate. (S)-Allantoin + H2O <=> Allantoate (R02425, EC 3.5.2.5). Catalysed by allantoinase: uraD (DK55_392).
- D-Ribose 5-phosphate => 5-Phospho-alpha-D-ribose 1-diphosphate. ATP + D-Ribose 5-phosphate <=> AMP + 5-Phospho-alpha-D-ribose 1-diphosphate (R01049, EC 2.7.6.1). Catalysed by ribose-phosphate pyrophosphokinase: prs (DK55_1506).
- 1-(5'-Phosphoribosyl)-5-amino-4-imidazolecarboxamide <=> 5-Amino-4-imidazolecarboxyamide. 1-(5'-Phosphoribosyl)-5-amino-4-imidazolecarboxamide + Diphosphate <=> 5-Amino-4-imidazolecarboxyamide + 5-Phospho-alpha-D-ribose 1-diphosphate (R04378, EC 2.4.2.7). Catalysed by adenine phosphoribosyltransferase: apt (DK55_1513).
- AMP => Adenine. AMP + H2O <=> Adenine + D-Ribose 5-phosphate (R00182, EC 3.2.2.4). Catalysed by AMP nucleosidase: amn (DK55_650).
- Adenine => Hypoxanthine. Adenine + H2O <=> Hypoxanthine + Ammonia (R01244, EC 3.5.4.2). Catalysed by adenine deaminase: ade (DK55_2559).
- Hypoxanthine => IMP. IMP + Diphosphate <=> Hypoxanthine + 5-Phospho-alpha-D-ribose 1-diphosphate (R01132, EC 2.4.2.8). Catalysed by hypoxanthine phosphoribosyltransferase: hpt (DK55_1921).
- dAMP <=> dADP. ATP + dAMP <=> ADP + dADP (R01547, EC 2.7.4.3). Catalysed by adenylate kinase: DK55_1211, DK55_743.
- dAMP <=> Deoxyadenosine. dAMP + H2O <=> Deoxyadenosine + Orthophosphate (R02088, EC 3.1.3.5, 3.1.3.89). Catalysed by 5'/3'-nucleotidase: surE; 5'-nucleotidase: DK55_686.
- AMP <=> Adenine. AMP + Diphosphate <=> Adenine + 5-Phospho-alpha-D-ribose 1-diphosphate (R00190, EC 2.4.2.7). Catalysed by adenine phosphoribosyltransferase: apt.
- Adenosine <=> Adenine. Adenosine + Orthophosphate <=> Adenine + alpha-D-Ribose 1-phosphate (R01561, EC 2.4.2.1). Catalysed by purine-nucleoside/S-methyl-5'-thioadenosine phosphorylase / adenosine deaminase: DK55_1503.
- Xanthine => Xanthosine 5'-phosphate. Xanthosine 5'-phosphate + Diphosphate <=> Xanthine + 5-Phospho-alpha-D-ribose 1-diphosphate (R02142, EC 2.4.2.22, 2.4.2.8). Catalysed by hypoxanthine phosphoribosyltransferase: hpt; xanthine phosphoribosyltransferase: DK55_1050.
- Xanthosine 5'-phosphate => Xanthosine. Xanthosine 5'-phosphate + H2O <=> Xanthosine + Orthophosphate (R02719, EC 3.1.3.5). Catalysed by 5'/3'-nucleotidase: surE.
- (S)-Ureidoglycine => (S)-Ureidoglycolate. (S)-Ureidoglycine + H2O <=> (S)-Ureidoglycolate + Ammonia (R05554, EC 3.5.3.26). Catalysed by (S)-ureidoglycine aminohydrolase: DK55_391.
- (S)-Ureidoglycolate <=> Urea + Glyoxylate. (S)-Ureidoglycolate <=> Glyoxylate + Urea (R00776, EC 4.3.2.3). Catalysed by ureidoglycolate lyase: DK55_537.
- Urea => HCO3- + Ammonia. Urea + 2 H2O <=> HCO3- + 2 Ammonia (R13420, EC 3.5.1.5). Catalysed by urease subunit alpha: ureC (DK55_1349), ureC (DK55_319); urease subunit beta: ureB (DK55_1348), ureB1 (DK55_318); urease subunit gamma: ureA (DK55_1347), ureA1 (DK55_316).
- ATP => AMP. ATP + H2O <=> AMP + Diphosphate (R00087, EC 3.6.1.9). Catalysed by nucleoside triphosphate diphosphatase: DK55_1072.
- Guanine => GMP. GMP + Diphosphate <=> Guanine + 5-Phospho-alpha-D-ribose 1-diphosphate (R01229, EC 2.4.2.22, 2.4.2.8). Catalysed by hypoxanthine phosphoribosyltransferase: hpt; xanthine phosphoribosyltransferase: DK55_1050.
- dGTP => dGMP. dGTP + H2O <=> dGMP + Diphosphate (R01855, EC 3.6.1.-). Catalysed by XTP/dITP diphosphohydrolase: rdgB (DK55_190).
- dGMP <=> Deoxyguanosine. dGMP + H2O <=> Deoxyguanosine + Orthophosphate (R01968, EC 3.1.3.5, 3.1.3.89). Catalysed by 5'/3'-nucleotidase: surE; 5'-nucleotidase: DK55_686.
- dGMP <=> dGDP. ATP + dGMP <=> ADP + dGDP (R02090, EC 2.7.4.8). Catalysed by guanylate kinase: gmk.
- N6-Succino-2-amino-2'-deoxyadenylate => dZMP. N6-Succino-2-amino-2'-deoxyadenylate <=> dZMP + Fumarate (R12851, EC 4.3.2.2). Catalysed by adenylosuccinate lyase: purB.
- dZMP => dZDP. dZMP + ATP <=> dZDP + ADP (R12852, EC 2.7.4.8). Catalysed by guanylate kinase: gmk.
- dZDP => dZTP. dZDP + ATP <=> dZTP + ADP (R12853, EC 2.7.4.6). Catalysed by nucleoside-diphosphate kinase: DK55_714.
- dGTP => Deoxyguanosine. dGTP + H2O <=> Deoxyguanosine + Triphosphate (R01856, EC 3.1.5.1). Catalysed by dGTPase: dgt (DK55_886).
- GTP => GMP. GTP + H2O <=> GMP + Diphosphate (R00426, EC 3.6.1.9). Catalysed by nucleoside triphosphate diphosphatase: DK55_1072.
- GTP => Guanosine 3'-diphosphate 5'-triphosphate. ATP + GTP <=> AMP + Guanosine 3'-diphosphate 5'-triphosphate (R00429, EC 2.7.6.5). Catalysed by GTP diphosphokinase / guanosine-3',5'-bis(diphosphate) 3'-diphosphatase: rsh (DK55_673).
- Guanosine 3'-diphosphate 5'-triphosphate <=> Guanosine 3',5'-bis(diphosphate). Guanosine 3'-diphosphate 5'-triphosphate + H2O <=> Guanosine 3',5'-bis(diphosphate) + Orthophosphate (R03409, EC 3.6.1.11, 3.6.1.40). Catalysed by exopolyphosphatase / guanosine-5'-triphosphate,3'-diphosphate pyrophosphatase: DK55_2533, ppx (DK55_770).
- Guanosine 3',5'-bis(diphosphate) <=> GDP. Guanosine 3',5'-bis(diphosphate) + H2O <=> GDP + Diphosphate (R00336, EC 3.1.7.2). Catalysed by GTP diphosphokinase / guanosine-3',5'-bis(diphosphate) 3'-diphosphatase: rsh.
- IDP <=> ITP. ATP + IDP <=> ADP + ITP (R00722, EC 2.7.4.6). Catalysed by nucleoside-diphosphate kinase: DK55_714.
- ITP => IMP. ITP + H2O <=> IMP + Diphosphate (R00720, EC 3.6.1.66). Catalysed by XTP/dITP diphosphohydrolase: rdgB; nucleoside triphosphate diphosphatase: DK55_1072.
- alpha-D-Ribose 1-phosphate <=> D-Ribose 5-phosphate (R01057, EC 5.4.2.2). Catalysed by phosphoglucomutase: pgm (DK55_77).
- XTP => Xanthosine 5'-phosphate. XTP + H2O <=> Xanthosine 5'-phosphate + Diphosphate (R02720, EC 3.6.1.66). Catalysed by XTP/dITP diphosphohydrolase: rdgB.
- dIDP <=> dITP. ATP + dIDP <=> ADP + dITP (R03530, EC 2.7.4.6). Catalysed by nucleoside-diphosphate kinase: DK55_714.
- dITP => 2'-Deoxyinosine 5'-phosphate. dITP + H2O <=> 2'-Deoxyinosine 5'-phosphate + Diphosphate (R03531, EC 3.6.1.66). Catalysed by XTP/dITP diphosphohydrolase: rdgB.
- 2',3'-Cyclic AMP => 3'-AMP. 2',3'-Cyclic AMP + H2O <=> 3'-AMP (R03537, EC 3.1.4.16). Catalysed by 2',3'-cyclic-nucleotide 2'-phosphodiesterase: DK55_1685.
- 3'-AMP => Adenosine. 3'-AMP + H2O <=> Adenosine + Orthophosphate (R01562, EC 3.1.3.6). Catalysed by 5'/3'-nucleotidase: surE.
- 2',3'-Cyclic GMP => Guanosine 3'-phosphate. 2',3'-Cyclic GMP + H2O <=> Guanosine 3'-phosphate (R05135, EC 3.1.4.16). Catalysed by 2',3'-cyclic-nucleotide 2'-phosphodiesterase: DK55_1685.
- Guanosine 3'-phosphate => Guanosine. Guanosine 3'-phosphate + H2O <=> Guanosine + Orthophosphate (R02148, EC 3.1.3.6). Catalysed by 5'/3'-nucleotidase: surE.
- Sulfate => Adenylyl sulfate. ATP + Sulfate <=> Diphosphate + Adenylyl sulfate (R00529, EC 2.7.7.4). Catalysed by bifunctional enzyme CysN/CysC: cysC (DK55_207); sulfate adenylyltransferase subunit 2: cysD (DK55_206).
- Adenylyl sulfate => 3'-Phosphoadenylyl sulfate. ATP + Adenylyl sulfate <=> ADP + 3'-Phosphoadenylyl sulfate (R00509, EC 2.7.1.25). Catalysed by bifunctional enzyme CysN/CysC: cysC.

Compounds on the reference map, across all species:
ATP; ADP; CO2; Ammonia; AMP; GDP; Glycine; DNA; GTP; RNA; Glyoxylate; 3'-Phosphoadenylyl sulfate; Adenosine 3',5'-bisphosphate; Sulfate; L-Glutamine; ITP; Urea; IDP; D-Ribose 5-phosphate; 5-Phospho-alpha-D-ribose 1-diphosphate; IMP; dATP; GMP; Adenine; Carbamoyl phosphate; dADP; Oxalate; Adenosine; Adenylyl sulfate; Guanine; Hypoxanthine; dGTP; HCO3-; Inosine; ADP-ribose; Deoxyguanosine; dAMP; dGDP; dGMP; Urate; Xanthine; Guanosine; Allantoate; Deoxyadenosine; 3',5'-Cyclic AMP; (S)-Ureidoglycolate; alpha-D-Ribose 1-phosphate; Xanthosine 5'-phosphate; XTP; Oxalureate; 3',5'-Cyclic GMP; Guanosine 3',5'-bis(diphosphate); P1,P4-Bis(5'-adenosyl)tetraphosphate; P1,P4-Bis(5'-guanosyl) tetraphosphate; dIDP; dITP; 3'-AMP; Oxamate; Xanthosine; (S)-Ureidoglycine; (R)(-)-Allantoin; (S)-Allantoin; 2',3'-Cyclic AMP; N-Formiminoglycine; 5-Phosphoribosylamine; Aminoimidazole ribotide; Adenosine tetraphosphate; Inosine 5'-tetraphosphate; N6-(1,2-Dicarboxyethyl)-AMP; 5'-Phosphoribosylglycinamide; 5-Amino-4-imidazolecarboxyamide; 5'-Phosphoribosyl-N-formylglycinamide; P1,P4-Bis(5'-xanthosyl) tetraphosphate; Guanosine 3'-diphosphate 5'-triphosphate; 2-(Formamido)-N1-(5'-phosphoribosyl)acetamidine; 1-(5'-Phosphoribosyl)-5-amino-4-imidazolecarboxamide; 1-(5'-Phosphoribosyl)-5-formamido-4-imidazolecarboxamide; 1-(5-Phospho-D-ribosyl)-5-amino-4-imidazolecarboxylate; 1-(5'-Phosphoribosyl)-5-amino-4-(N-succinocarboxamide)-imidazole; 5-Aminoimidazole; Deoxyinosine; Urate-3-ribonucleoside; 5-Ureido-4-imidazole carboxylate; 5-Amino-4-imidazole carboxylate; Acetyl adenylate; Guanosine 3'-phosphate; 2',3'-Cyclic GMP; Imidazolone; 2'-Deoxyinosine 5'-phosphate; P1,P3-Bis(5'-adenosyl) triphosphate; 5'-Benzoylphosphoadenosine; 5'-Butyrylphosphoinosine; 5-Hydroxyisourate; 5-Hydroxy-2-oxo-4-ureido-2,5-dihydro-1H-imidazole-5-carboxylate; 5-Carboxyamino-1-(5-phospho-D-ribosyl)imidazole; N6-Succino-2-amino-2'-deoxyadenylate; dZMP; dZDP; dZTP; 8-Hydroxyadenine; 2,8-Dihydroxyadenine

Modules complete in this genome:
- De novo purine biosynthesis, PRPP + glutamine => IMP (M00048)
- Adenine ribonucleotide biosynthesis, IMP => ADP,ATP (M00049)
- Guanine ribonucleotide biosynthesis, IMP => GDP,GTP (M00050)
- Deoxyribonucleotide biosynthesis, ADP/GDP/CDP/UDP => dATP/dGTP/dCTP/dUTP (M00053)
- PRPP biosynthesis, ribose-5P => PRPP (M00005)
- Guanine ribonucleotide degradation, GMP => Urate (M00959)
- Adenine ribonucleotide degradation, AMP => Urate (M00958)

Related pathways:
- Pentose phosphate pathway; Arginine biosynthesis; Alanine, aspartate and glutamate metabolism; Glycine, serine and threonine metabolism; Histidine metabolism; Glyoxylate and dicarboxylate metabolism; Thiamine metabolism; Riboflavin metabolism; Folate biosynthesis
